Metabolic pathways - Streptomyces ambofaciens (part 9 of 9)
KEGG pathway samb01100
Organism: Streptomyces ambofaciens (Prokaryotes > Bacteria > Actinomycetota > Streptomyces)
Projected from a reference pathway through KEGG orthologs, so not all of it need apply to this organism.

[Further reactions]
- Pyridoxal <=> Pyridoxamine. Pyridoxamine + H2O + Oxygen <=> Pyridoxal + Ammonia + Hydrogen peroxide (R01710, EC 1.4.3.5). Catalysed by pyridoxamine 5'-phosphate oxidase: pdxH, SAM23877_5827.
- Pyridoxal <=> Pyridoxine. Pyridoxine + Oxygen <=> Pyridoxal + Hydrogen peroxide (R01711, EC 1.4.3.5). Catalysed by pyridoxamine 5'-phosphate oxidase: pdxH, SAM23877_5827.
- (R)-S-Lactoylglutathione <=> (R)-Lactate. (R)-S-Lactoylglutathione + H2O <=> Glutathione + (R)-Lactate (R01736, EC 3.1.2.6). Catalysed by hydroxyacylglutathione hydrolase: SAM23877_1561.
- O-Acetyl-L-homoserine <=> L-Homoserine. Acetyl-CoA + L-Homoserine <=> CoA + O-Acetyl-L-homoserine (R01776, EC 2.3.1.31). Catalysed by homoserine O-acetyltransferase/O-succinyltransferase: metX.
- Quinate <=> 3-Dehydroquinate. Quinate + NAD+ <=> 3-Dehydroquinate + NADH + H+ (R01872, EC 1.1.1.24). Catalysed by quinate/shikimate dehydrogenase (NAD+): aroE.
- O-Acetyl-L-homoserine <=> L-Homocysteine. O-Acetyl-L-homoserine + Thiosulfate + Thioredoxin + H+ <=> L-Homocysteine + Sulfite + Thioredoxin disulfide + Acetate (R02026). Catalysed by cystathionine gamma-synthase: metB; O-acetylhomoserine (thiol)-lyase: mdeA.
- Imidazole-4-acetaldehyde <=> Imidazole-4-acetate. Imidazole-4-acetaldehyde + NAD+ + H2O <=> Imidazole-4-acetate + NADH + H+ (R04065, EC 1.2.1.3). Catalysed by aldehyde dehydrogenase (NAD+): SAM23877_0956, ald, yfmT, dhaS.
- N-Methylhistamine <=> Methylimidazole acetaldehyde. N-Methylhistamine + H2O + Oxygen <=> Methylimidazole acetaldehyde + Ammonia + Hydrogen peroxide (R04674, EC 1.4.3.4). Catalysed by monoamine oxidase: SAM23877_6554.
- Mannitol <=> D-Mannitol 1-phosphate. D-Mannitol 1-phosphate + H2O <=> Mannitol + Orthophosphate (R02167, EC 3.1.3.22). Catalysed by mannitol-1-/sugar-/sorbitol-6-phosphatase: SAM23877_1615, SAM23877_2417.
- Nicotinamide-beta-riboside <=> Nicotinamide. Nicotinamide-beta-riboside + Orthophosphate <=> Nicotinamide + alpha-D-Ribose 1-phosphate (R02294, EC 2.4.2.1). Catalysed by purine-nucleoside phosphorylase: punA.
- Nicotinamide-beta-riboside <=> Nicotinamide D-ribonucleotide. Nicotinamide D-ribonucleotide + H2O <=> Nicotinamide-beta-riboside + Orthophosphate (R02323, EC 3.1.3.5). Catalysed by 5'-nucleotidase: SAM23877_3531; 5'-nucleotidase: nagD.
- Nicotinamide D-ribonucleotide <=> NAD+. NAD+ + H2O <=> AMP + Nicotinamide D-ribonucleotide (R00103, EC 3.6.1.22). Catalysed by NAD+ diphosphatase: nudC.
- Nicotinamide D-ribonucleotide <=> NAD+. ATP + Nicotinamide D-ribonucleotide <=> Diphosphate + NAD+ (R00137, EC 2.7.7.18). Catalysed by nicotinate-nucleotide adenylyltransferase: nadD.
- Nicotinamide D-ribonucleotide <=> Nicotinate D-ribonucleotide. Nicotinamide D-ribonucleotide + H2O <=> Nicotinate D-ribonucleotide + Ammonia (R02322, EC 3.5.1.42). Catalysed by nicotinamide-nucleotide amidase: SAM23877_5458.
- L-Rhamnose <=> L-Rhamnulose (R02437, EC 5.3.1.14). Catalysed by L-rhamnose isomerase / sugar isomerase: SAM23877_1001.
- L-Rhamnulose <=> L-Rhamnulose 1-phosphate. ATP + L-Rhamnulose <=> ADP + L-Rhamnulose 1-phosphate (R03014, EC 2.7.1.5). Catalysed by rhamnulokinase: rhaB.
- Deoxycytidine <=> Deoxyuridine. Deoxycytidine + H2O <=> Deoxyuridine + Ammonia (R02485, EC 3.5.4.5). Catalysed by cytidine deaminase: cdd.
- Deoxyuridine <=> dUMP. ATP + Deoxyuridine <=> ADP + dUMP (R02099, EC 2.7.1.21). Catalysed by thymidine kinase: tdk.
- Deoxyuridine <=> dUMP. dUMP + H2O <=> Deoxyuridine + Orthophosphate (R02102, EC 3.1.3.5). Catalysed by 5'-nucleotidase: SAM23877_3531; 5'-nucleotidase: nagD.
- Deoxyuridine <=> Uracil. Deoxyuridine + Orthophosphate <=> Uracil + 2-Deoxy-D-ribose 1-phosphate (R02484, EC 2.4.2.4, 2.4.2.1). Catalysed by thymidine phosphorylase: deoA; purine-nucleoside phosphorylase: punA.
- beta-D-Fructose 6-phosphate <=> alpha-D-Glucose 6-phosphate. alpha-D-Glucose 6-phosphate <=> beta-D-Fructose 6-phosphate (R02740, EC 5.3.1.9). Catalysed by glucose-6-phosphate isomerase: pgi.
- 2-Deoxy-D-ribose 5-phosphate <=> D-Glyceraldehyde 3-phosphate. 2-Deoxy-D-ribose 5-phosphate <=> D-Glyceraldehyde 3-phosphate + Acetaldehyde (R01066, EC 4.1.2.4). Catalysed by deoxyribose-phosphate aldolase: SAM23877_4733.
- 2-Deoxy-D-ribose 5-phosphate <=> Deoxyribose. 2-Deoxy-D-ribose 5-phosphate + ADP <=> Deoxyribose + ATP (R02750, EC 2.7.1.15). Catalysed by ribokinase: rbsK.
- 3-Oxoacyl-[acyl-carrier protein] <=> (3R)-3-Hydroxyacyl-[acyl-carrier protein]. (3R)-3-Hydroxyacyl-[acyl-carrier protein] + NADP+ <=> 3-Oxoacyl-[acyl-carrier protein] + NADPH + H+ (R02767, EC 1.1.1.100). Catalysed by 3-oxoacyl-[acyl-carrier protein] reductase: yjdA, fabG, SAM23877_1902, SAM23877_4315, SAM23877_4494, SAM23877_5025, bdcA.
- UDP-N-acetylmuramoyl-L-alanine <=> UDP-N-acetylmuramoyl-L-alanyl-D-glutamate. ATP + UDP-N-acetylmuramoyl-L-alanine + D-Glutamate <=> ADP + Orthophosphate + UDP-N-acetylmuramoyl-L-alanyl-D-glutamate (R02783, EC 6.3.2.9). Catalysed by UDP-N-acetylmuramoylalanine--D-glutamate ligase: murD (SAM23877_2177).
- UDP-N-acetylmuramoyl-L-alanyl-gamma-D-glutamyl-L-lysine <=> UDPMurNAc(oyl-L-Ala-D-gamma-Glu-L-Lys-D-Ala-D-Ala). ATP + UDP-N-acetylmuramoyl-L-alanyl-gamma-D-glutamyl-L-lysine + D-Alanyl-D-alanine <=> ADP + Orthophosphate + UDPMurNAc(oyl-L-Ala-D-gamma-Glu-L-Lys-D-Ala-D-Ala) (R04573, EC 6.3.2.10). Catalysed by UDP-N-acetylmuramoyl-tripeptide--D-alanyl-D-alanine ligase: murF.
- UDPMurNAc(oyl-L-Ala-D-gamma-Glu-L-Lys-D-Ala-D-Ala) <=> MurAc(oyl-L-Ala-D-gamma-Glu-L-Lys-D-Ala-D-Ala)-diphospho-undecaprenol. UDPMurNAc(oyl-L-Ala-D-gamma-Glu-L-Lys-D-Ala-D-Ala) + di-trans,poly-cis-Undecaprenyl phosphate <=> UMP + MurAc(oyl-L-Ala-D-gamma-Glu-L-Lys-D-Ala-D-Ala)-diphospho-undecaprenol (R05629, EC 2.7.8.13). Catalysed by phospho-N-acetylmuramoyl-pentapeptide-transferase: mraY.
- MurAc(oyl-L-Ala-D-gamma-Glu-L-Lys-D-Ala-D-Ala)-diphospho-undecaprenol <=> Undecaprenyl-diphospho-N-acetylmuramoyl-(N-acetylglucosamine)-L-alanyl-gamma-D-glutamyl-L-lysyl-D-alanyl-D-alanine. MurAc(oyl-L-Ala-D-gamma-Glu-L-Lys-D-Ala-D-Ala)-diphospho-undecaprenol + UDP-N-acetyl-alpha-D-glucosamine <=> Undecaprenyl-diphospho-N-acetylmuramoyl-(N-acetylglucosamine)-L-alanyl-gamma-D-glutamyl-L-lysyl-D-alanyl-D-alanine + UDP (R05662, EC 2.4.1.227). Catalysed by UDP-N-acetylglucosamine--N-acetylmuramyl-(pentapeptide) pyrophosphoryl-undecaprenol N-acetylglucosamine transferase: murG.
- Undecaprenyl-diphospho-N-acetylmuramoyl-(N-acetylglucosamine)-L-alanyl-gamma-D-glutamyl-L-lysyl-D-alanyl-D-alanine <=> Undecaprenyl-diphospho-N-acetylmuramoyl-(N-acetylglucosamine)-L-alanyl-D-isoglutaminyl-L-lysyl-D-alanyl-D-alanine. ATP + Undecaprenyl-diphospho-N-acetylmuramoyl-(N-acetylglucosamine)-L-alanyl-gamma-D-glutamyl-L-lysyl-D-alanyl-D-alanine + Ammonia <=> ADP + Orthophosphate + Undecaprenyl-diphospho-N-acetylmuramoyl-(N-acetylglucosamine)-L-alanyl-D-isoglutaminyl-L-lysyl-D-alanyl-D-alanine (R05030, EC 6.3.5.13). Catalysed by lipid II isoglutaminyl synthase (glutamine-hydrolysing): SAM23877_1293; lipid II isoglutaminyl synthase (glutamine-hydrolysing): SAM23877_1292.
- XTP <=> Xanthosine 5'-phosphate. XTP + H2O <=> Xanthosine 5'-phosphate + Diphosphate (R02720, EC 3.6.1.66). Catalysed by XTP/dITP diphosphohydrolase: SAM23877_2939.
- 5-Hydroxyindoleacetaldehyde <=> Serotonin. Serotonin + H2O + Oxygen <=> 5-Hydroxyindoleacetaldehyde + Ammonia + Hydrogen peroxide (R02908, EC 1.4.3.4). Catalysed by monoamine oxidase: SAM23877_6554.
- Pantetheine <=> Pantetheine 4'-phosphate. ATP + Pantetheine <=> ADP + Pantetheine 4'-phosphate (R02971, EC 2.7.1.33). Catalysed by type I pantothenate kinase: coaA; type III pantothenate kinase: coaX.
- UDP-N-acetylmuramoyl-L-alanine <=> UDP-N-acetylmuramate. ATP + UDP-N-acetylmuramate + L-Alanine <=> ADP + Orthophosphate + UDP-N-acetylmuramoyl-L-alanine (R03193, EC 6.3.2.8). Catalysed by UDP-N-acetylmuramate--alanine ligase: murC (SAM23877_5773).
- O-Acetyl-L-homoserine <=> L-Cystathionine. O-Acetyl-L-homoserine + L-Cysteine <=> L-Cystathionine + Acetate (R03217, EC 2.5.1.48). Catalysed by cystathionine gamma-synthase: metB.
- 4-Trimethylammoniobutanal <=> 4-Trimethylammoniobutanoate. 4-Trimethylammoniobutanal + NAD+ + H2O <=> 4-Trimethylammoniobutanoate + NADH + H+ (R03283, EC 1.2.1.3). Catalysed by aldehyde dehydrogenase (NAD+): SAM23877_0956, ald, yfmT, dhaS.
- 2-Carboxy-2,5-dihydro-5-oxofuran-2-acetate <=> 3-Carboxy-cis,cis-muconate (R03307, EC 5.5.1.2). Catalysed by 3-carboxy-cis,cis-muconate cycloisomerase: pcaB (SAM23877_6352), pcaB (SAM23877_7517).
- 3-Carboxy-cis,cis-muconate <=> 3,4-Dihydroxybenzoate. 3,4-Dihydroxybenzoate + Oxygen <=> 3-Carboxy-cis,cis-muconate (R01631, EC 1.13.11.3). Catalysed by protocatechuate 3,4-dioxygenase, alpha subunit: SAM23877_6353; protocatechuate 3,4-dioxygenase, beta subunit: pcaH (SAM23877_6354).
- 2-Carboxy-2,5-dihydro-5-oxofuran-2-acetate <=> 2-Oxo-2,3-dihydrofuran-5-acetate. 2-Carboxy-2,5-dihydro-5-oxofuran-2-acetate <=> 2-Oxo-2,3-dihydrofuran-5-acetate + CO2 (R03470, EC 4.1.1.44). Catalysed by 3-oxoadipate enol-lactonase / 4-carboxymuconolactone decarboxylase: SAM23877_6017, SAM23877_6351.
- 2',3'-Cyclic AMP <=> 3'-AMP. 2',3'-Cyclic AMP + H2O <=> 3'-AMP (R03537, EC 3.1.4.16). Catalysed by 2',3'-cyclic-nucleotide 2'-phosphodiesterase / 3'-nucleotidase: SAM23877_2101.
- 3'-AMP <=> Adenosine. 3'-AMP + H2O <=> Adenosine + Orthophosphate (R01562, EC 3.1.3.6). Catalysed by 2',3'-cyclic-nucleotide 2'-phosphodiesterase / 3'-nucleotidase: SAM23877_2101.
- 2',3'-Cyclic UMP <=> 3'-UMP. 2',3'-Cyclic UMP + H2O <=> 3'-UMP (R03538, EC 3.1.4.16). Catalysed by 2',3'-cyclic-nucleotide 2'-phosphodiesterase / 3'-nucleotidase: SAM23877_2101.
- 3'-UMP <=> Uridine. 3'-UMP + H2O <=> Uridine + Orthophosphate (R01877, EC 3.1.3.6). Catalysed by 2',3'-cyclic-nucleotide 2'-phosphodiesterase / 3'-nucleotidase: SAM23877_2101.
- Carbamate <=> Carbamoyl phosphate. ATP + Carbamate <=> ADP + Carbamoyl phosphate (R01395, EC 6.3.5.5). Catalysed by carbamoyl-phosphate synthase large subunit: carB; carbamoyl-phosphate synthase small subunit: carA.
- D-Allose 6-phosphate <=> D-Allulose 6-phosphate (R09030, EC 5.3.1.6). Catalysed by ribose 5-phosphate isomerase B: rpiB.
- L-Selenocysteine <=> L-Alanine + Hydrogen selenide. L-Selenocysteine + Reduced acceptor <=> Hydrogen selenide + L-Alanine + Acceptor (R03599, EC 4.4.1.16). Catalysed by cysteine desulfurase / selenocysteine lyase: SAM23877_0666, sufS (SAM23877_1992).
- 5,6-Dihydroxyindole <=> Indole-5,6-quinone. 2 5,6-Dihydroxyindole + Oxygen <=> 2 Indole-5,6-quinone + 2 H2O (R04884, EC 1.14.18.1). Catalysed by tyrosinase: melC.
- 2-Dehydro-3-deoxy-L-fuconate <=> L-Fuconate. L-Fuconate <=> 2-Dehydro-3-deoxy-L-fuconate + H2O (R03688, EC 4.2.1.68). Catalysed by L-fuconate dehydratase: SAM23877_7136.
- Aminoacetone <=> Methylglyoxal. Aminoacetone + H2O + Oxygen <=> Methylglyoxal + Ammonia + Hydrogen peroxide (R02529, EC 1.4.3.4). Catalysed by monoamine oxidase: SAM23877_6554.
- Phylloquinone <=> Phylloquinol. Phylloquinone + NADH + H+ <=> Phylloquinol + NAD+ (R03816, EC 1.6.5.2). Catalysed by NAD(P)H dehydrogenase (quinone): qorB, SAM23877_5595.
- Glutaminyl-tRNA <=> L-Glutamyl-tRNA(Gln). Glutaminyl-tRNA + L-Glutamate + Orthophosphate + ADP <=> L-Glutamyl-tRNA(Gln) + L-Glutamine + ATP + H2O (R03905, EC 6.3.5.7). Catalysed by aspartyl-tRNA(Asn)/glutamyl-tRNA(Gln) amidotransferase subunit A: SAM23877_0178, SAM23877_2873, gatA (SAM23877_5248), SAM23877_5584, SAM23877_7495; aspartyl-tRNA(Asn)/glutamyl-tRNA(Gln) amidotransferase subunit B: gatB (SAM23877_5250); aspartyl-tRNA(Asn)/glutamyl-tRNA(Gln) amidotransferase subunit C: gatC (SAM23877_5247).
- 2',3'-Cyclic CMP <=> 3'-CMP. 2',3'-Cyclic CMP + H2O <=> 3'-CMP (R03929, EC 3.1.4.16). Catalysed by 2',3'-cyclic-nucleotide 2'-phosphodiesterase / 3'-nucleotidase: SAM23877_2101.
- 3'-CMP <=> Cytidine. 3'-CMP + H2O <=> Cytidine + Orthophosphate (R02370, EC 3.1.3.6). Catalysed by 2',3'-cyclic-nucleotide 2'-phosphodiesterase / 3'-nucleotidase: SAM23877_2101.
- 2-Hydroxyglutarate <=> 2-Hydroxyglutaryl-CoA. Acetyl-CoA + 2-Hydroxyglutarate <=> Acetate + 2-Hydroxyglutaryl-CoA (R04000, EC 2.8.3.12). Catalysed by glutaconate CoA-transferase, subunit A: catI (SAM23877_6563); glutaconate CoA-transferase, subunit B: catJ (SAM23877_6562).
- 3-Hydroxyisovaleryl-CoA <=> 3-Methylcrotonyl-CoA. 3-Hydroxyisovaleryl-CoA <=> 3-Methylcrotonyl-CoA + H2O (R04137, EC 4.2.1.17). Catalysed by enoyl-CoA hydratase: echA; 3-hydroxyacyl-CoA dehydrogenase / enoyl-CoA hydratase / 3-hydroxybutyryl-CoA epimerase: SAM23877_6384.
- Globoside <=> alpha-D-Galactosyl-(1->4)-beta-D-galactosyl-(1->4)-beta-D-glucosyl-(1<->1)-ceramide. alpha-D-Galactosyl-(1->4)-beta-D-galactosyl-(1->4)-beta-D-glucosyl-(1<->1)-ceramide + N-Acetyl-D-galactosamine <=> Globoside + H2O (R04184, EC 3.2.1.52). Catalysed by hexosaminidase: hex, SAM23877_2980, SAM23877_4677, SAM23877_6999, SAM23877_7069.
- (2S,3S)-3-Hydroxy-2-methylbutanoyl-CoA <=> 2-Methylacetoacetyl-CoA. (2S,3S)-3-Hydroxy-2-methylbutanoyl-CoA + NAD+ <=> 2-Methylacetoacetyl-CoA + NADH + H+ (R04203, EC 1.1.1.35). Catalysed by 3-hydroxyacyl-CoA dehydrogenase / enoyl-CoA hydratase / 3-hydroxybutyryl-CoA epimerase: SAM23877_6384.
- (2S,3S)-3-Hydroxy-2-methylbutanoyl-CoA <=> 2-Methylbut-2-enoyl-CoA. (2S,3S)-3-Hydroxy-2-methylbutanoyl-CoA <=> 2-Methylbut-2-enoyl-CoA + H2O (R04204, EC 4.2.1.17). Catalysed by enoyl-CoA hydratase: echA; 3-hydroxyacyl-CoA dehydrogenase / enoyl-CoA hydratase / 3-hydroxybutyryl-CoA epimerase: SAM23877_6384.
- 2-Methylbut-2-enoyl-CoA <=> (S)-2-Methylbutanoyl-CoA. (S)-2-Methylbutanoyl-CoA + Acceptor <=> 2-Methylbut-2-enoyl-CoA + Reduced acceptor (R03172, EC 1.3.8.5, 1.3.8.7). Catalysed by acyl-CoA dehydrogenase: SAM23877_0488, SAM23877_1749, SAM23877_5698; short-chain 2-methylacyl-CoA dehydrogenase: yngJ.
- 4-Hydroxyphenylethanol <=> 4-Hydroxyphenylacetaldehyde. 4-Hydroxyphenylethanol + NAD+ <=> 4-Hydroxyphenylacetaldehyde + NADH + H+ (R04304, EC 1.1.1.90). Catalysed by aryl-alcohol dehydrogenase: geoA.
- O-1-Alk-1-enyl-2-acyl-sn-glycero-3-phosphoethanolamine <=> 1-Alkenyl-2-acylglycerol. O-1-Alk-1-enyl-2-acyl-sn-glycero-3-phosphoethanolamine + H2O <=> 1-Alkenyl-2-acylglycerol + Ethanolamine phosphate (R07381, EC 3.1.4.3). Catalysed by phospholipase C: plcN.
- N-Acetyl-D-galactosaminyl-(N-acetylneuraminyl)-D-galactosyl-D-glucosylceramide <=> GM3. N-Acetyl-D-galactosaminyl-(N-acetylneuraminyl)-D-galactosyl-D-glucosylceramide + H2O <=> GM3 + N-Acetyl-D-galactosamine (R04586, EC 3.2.1.52). Catalysed by hexosaminidase: hex, SAM23877_2980, SAM23877_4677, SAM23877_6999, SAM23877_7069.
- GM3 <=> Lactosylceramide. Lactosylceramide + N-Acetylneuraminate <=> GM3 + H2O (R03491, EC 3.2.1.18). Catalysed by sialidase-1: SAM23877_6257.
- 3-(3-Hydroxyphenyl)propanoic acid <=> 3-(2,3-Dihydroxyphenyl)propanoate. 3-(3-Hydroxyphenyl)propanoic acid + Oxygen + NADH + H+ <=> 3-(2,3-Dihydroxyphenyl)propanoate + H2O + NAD+ (R06786, EC 1.14.13.127). Catalysed by 3-(3-hydroxy-phenyl)propionate hydroxylase: SAM23877_5477.
- Phenylpropanoate <=> cis-3-(Carboxy-ethyl)-3,5-cyclo-hexadiene-1,2-diol. Phenylpropanoate + Oxygen + NADH + H+ <=> cis-3-(Carboxy-ethyl)-3,5-cyclo-hexadiene-1,2-diol + NAD+ (R06782, EC 1.14.12.19). Catalysed by 3-phenylpropionate/trans-cinnamate dioxygenase ferredoxin reductase component: SAM23877_2199, SAM23877_2522; 3-phenylpropionate/trans-cinnamate dioxygenase ferredoxin component: bedB.
- 5-Hydroxyindoleacetaldehyde <=> 5-Hydroxyindoleacetate. 5-Hydroxyindoleacetaldehyde + NAD+ + H2O <=> 5-Hydroxyindoleacetate + H+ + NADH (R04903, EC 1.2.1.3). Catalysed by aldehyde dehydrogenase (NAD+): SAM23877_0956, ald, yfmT, dhaS.
- 5-Hydroxykynurenamine <=> 4,6-Dihydroxyquinoline. 5-Hydroxykynurenamine + H2O + Oxygen <=> 4,6-Dihydroxyquinoline + Ammonia + Hydrogen peroxide + H2O (R04908, EC 1.4.3.4). Catalysed by monoamine oxidase: SAM23877_6554.
- Se-Methyl-L-selenocysteine <=> Methaneselenol. Se-Methyl-L-selenocysteine + H2O <=> Pyruvate + Ammonia + Methaneselenol (R09366, EC 4.4.1.1). Catalysed by cystathionine gamma-lyase: cysA.
- L-Selenocysteine <=> L-Selenocystathionine. O-Phosphorylhomoserine + L-Selenocysteine <=> L-Selenocystathionine + Orthophosphate (R04944, EC 2.5.1.48). Catalysed by cystathionine gamma-synthase: metB.
- L-Selenocystathionine <=> Selenohomocysteine. L-Selenocystathionine + H2O <=> Selenohomocysteine + Ammonia + Pyruvate (R04941, EC 4.4.1.13). Catalysed by cysteine-S-conjugate beta-lyase: SAM23877_6795, malY.
- Selenohomocysteine <=> L-Selenomethionine. Selenohomocysteine + 5-Methyltetrahydropteroyltri-L-glutamate <=> L-Selenomethionine + Tetrahydropteroyltri-L-glutamate (R09365, EC 2.1.1.13). Catalysed by 5-methyltetrahydrofolate--homocysteine methyltransferase: metH.
- L-Selenomethionine <=> Methaneselenol. L-Selenomethionine + H2O <=> Methaneselenol + Ammonia + 2-Oxobutanoate (R04770, EC 4.4.1.1, 4.4.1.11). Catalysed by cystathionine gamma-lyase: cysA; methionine-gamma-lyase: SAM23877_1373.
- L-Selenomethionine <=> Selenomethionyl-tRNA(Met). ATP + L-Selenomethionine + tRNA(Met) <=> AMP + Diphosphate + Selenomethionyl-tRNA(Met) (R04773, EC 6.1.1.10). Catalysed by methionyl-tRNA synthetase: metG (SAM23877_3866).
- L-Selenocysteine <=> L-Selenocystathionine. O-Succinyl-L-homoserine + L-Selenocysteine <=> L-Selenocystathionine + Succinate (R04946, EC 2.5.1.48). Catalysed by cystathionine gamma-synthase: metB.
- GA2 <=> Lactosylceramide. GA2 + H2O <=> Lactosylceramide + N-Acetyl-D-galactosamine (R03492, EC 3.2.1.52). Catalysed by hexosaminidase: hex, SAM23877_2980, SAM23877_4677, SAM23877_6999, SAM23877_7069.
- 2',3'-Cyclic GMP <=> Guanosine 3'-phosphate. 2',3'-Cyclic GMP + H2O <=> Guanosine 3'-phosphate (R05135, EC 3.1.4.16). Catalysed by 2',3'-cyclic-nucleotide 2'-phosphodiesterase / 3'-nucleotidase: SAM23877_2101.
- Guanosine 3'-phosphate <=> Guanosine. Guanosine 3'-phosphate + H2O <=> Guanosine + Orthophosphate (R02148, EC 3.1.3.6). Catalysed by 2',3'-cyclic-nucleotide 2'-phosphodiesterase / 3'-nucleotidase: SAM23877_2101.
- trans-3-Chloroacrylic acid <=> trans-3-Chloroallyl aldehyde. trans-3-Chloroallyl aldehyde + H2O <=> trans-3-Chloroacrylic acid + 2 H+ (R05237, EC 1.2.1.3). Catalysed by aldehyde dehydrogenase (NAD+): SAM23877_0956, ald, yfmT, dhaS.
- trans-3-Chloroallyl aldehyde <=> trans-3-Chloro-2-propene-1-ol. trans-3-Chloro-2-propene-1-ol + NAD+ <=> trans-3-Chloroallyl aldehyde + NADH + H+ (R05233, EC 1.1.1.1). Catalysed by S-(hydroxymethyl)glutathione dehydrogenase / alcohol dehydrogenase: SAM23877_1765; alcohol dehydrogenase, propanol-preferring: SAM23877_0847.
- cis-3-Chloroacrylic acid <=> cis-3-Chloroallyl aldehyde. cis-3-Chloroallyl aldehyde + H2O <=> cis-3-Chloroacrylic acid + 2 H+ (R05238, EC 1.2.1.3). Catalysed by aldehyde dehydrogenase (NAD+): SAM23877_0956, ald, yfmT, dhaS.
- cis-3-Chloroallyl aldehyde <=> cis-3-Chloro-2-propene-1-ol. cis-3-Chloro-2-propene-1-ol + NAD+ <=> cis-3-Chloroallyl aldehyde + NADH + H+ (R05234, EC 1.1.1.1). Catalysed by S-(hydroxymethyl)glutathione dehydrogenase / alcohol dehydrogenase: SAM23877_1765; alcohol dehydrogenase, propanol-preferring: SAM23877_0847.
- Chloroacetic acid <=> Chloroacetaldehyde. Chloroacetaldehyde + NAD+ + H2O <=> Chloroacetic acid + NADH + H+ (R05286, EC 1.2.1.3). Catalysed by aldehyde dehydrogenase (NAD+): SAM23877_0956, ald, yfmT, dhaS.
- Chloroacetic acid <=> Glycolate. Chloroacetic acid + H2O <=> Glycolate + Hydrochloric acid (R05287, EC 3.8.1.2, 3.8.1.3). Catalysed by 2-haloacid dehalogenase: SAM23877_0088, SAM23877_7585; haloacetate dehalogenase: SAM23877_6639.
- Adipate semialdehyde <=> Adipate. Adipate semialdehyde + NADP+ + H2O <=> Adipate + NADPH + H+ (R05099, EC 1.2.1.4). Catalysed by NADP-dependent aldehyde dehydrogenase: aldH (SAM23877_1946).
- Cobalt-precorrin 3 <=> Cobalt-precorrin 4. Cobalt-precorrin 3 + S-Adenosyl-L-methionine <=> Cobalt-precorrin 4 + S-Adenosyl-L-homocysteine (R05809, EC 2.1.1.131). Catalysed by cobalt-precorrin 5A hydrolase / cobalt-factor III methyltransferase / precorrin-3B C17-methyltransferase: SAM23877_1929.
- L-Allothreonine <=> Glycine. L-Allothreonine <=> Glycine + Acetaldehyde (R06171, EC 4.1.2.48). Catalysed by threonine aldolase: ltaE.
- (R)-Lipoate <=> Lipoyl-AMP. ATP + (R)-Lipoate <=> Diphosphate + Lipoyl-AMP (R07770, EC 6.3.1.20). Catalysed by lipoate---protein ligase: SAM23877_6039.
- 7,9,12-Decaketide intermediate 4 <=> 7,9,12-Decaketide intermediate 5. 7,9,12-Decaketide intermediate 4 + NADPH + H+ <=> 7,9,12-Decaketide intermediate 5 + NADP+ (R09264, EC 1.1.1.-). Catalysed by ketoreductase: alpD.
- 1D-chiro-Inositol <=> 1-Keto-D-chiro-inositol. 1D-chiro-Inositol + NAD+ <=> 1-Keto-D-chiro-inositol + NADH + H+ (R09951, EC 1.1.1.369). Catalysed by myo-inositol 2-dehydrogenase / D-chiro-inositol 1-dehydrogenase: iolG, SAM23877_5978, SAM23877_6524.
- Linamarin <=> Acetone cyanohydrin. Linamarin + H2O <=> Acetone cyanohydrin + beta-D-Glucose (R10040, EC 3.2.1.21). Catalysed by beta-glucosidase: SAM23877_1082, SAM23877_5406, SAM23877_7065, SAM23877_7243; beta-glucosidase: SAM23877_0657, bglA, bglB, SAM23877_2835, SAM23877_7068.
- (S)-2-Aminobutanoate <=> 2-Oxobutanoate. (S)-2-Aminobutanoate + 2-Oxoglutarate <=> 2-Oxobutanoate + L-Glutamate (R10991, EC 2.6.1.42). Catalysed by branched-chain amino acid aminotransferase: SAM23877_1599, ilvE.
- (S)-2-Aminobutanoate <=> gamma-L-Glutamyl-L-2-aminobutyrate. ATP + L-Glutamate + (S)-2-Aminobutanoate <=> ADP + Orthophosphate + gamma-L-Glutamyl-L-2-aminobutyrate (R10993, EC 6.3.2.2). Catalysed by glutamate---cysteine ligase: SAM23877_6630.
- (R)-Lipoate <=> Enzyme N6-(lipoyl)lysine. ATP + (R)-Lipoate + [Lipoyl-carrier protein]-L-lysine <=> Protein N6-(lipoyl)lysine + AMP + Diphosphate (R11143, EC 6.3.1.20). Catalysed by lipoate---protein ligase: SAM23877_6039.
- (R)-Lipoate <=> Lipoylprotein. ATP + (R)-Lipoate + Glycine cleavage system H <=> Lipoylprotein + AMP + Diphosphate (R12433, EC 6.3.1.20). Catalysed by lipoate---protein ligase: SAM23877_6039.
- Dihydrolipoate <=> Dihydrolipoyl-AMP. ATP + Dihydrolipoate <=> Dihydrolipoyl-AMP + Diphosphate (R12434). Catalysed by lipoate---protein ligase: SAM23877_6039.
- Bilirubin <=> Biliverdin. Bilirubin + Oxidised coenzyme F420-(gamma-Glu)n <=> Biliverdin + Reduced coenzyme F420-(gamma-Glu)n (R12481, EC 1.3.98.-). Catalysed by F420H(2)-dependent biliverdin reductase: SAM23877_0201, SAM23877_6691, SAM23877_7472.
- Daidzin <=> Daidzein. Daidzin + H2O <=> Daidzein + beta-D-Glucose (R13051, EC 3.2.1.21). Catalysed by beta-glucosidase: SAM23877_1082, SAM23877_5406, SAM23877_7065, SAM23877_7243; beta-glucosidase: SAM23877_0657, bglA, bglB, SAM23877_2835, SAM23877_7068.
- Acyl-[acyl-carrier protein] + Malonyl-[acyl-carrier protein] <=> 3-Oxoacyl-[acyl-carrier protein] + CO2 + Acyl-carrier protein (R02768, EC 2.3.1.179). Catalysed by 3-oxoacyl-[acyl-carrier-protein] synthase II: fabF.

[Other genes on the map]
- SAM23877_3178: Fatty acid desaturase [K00507; EC 1.14.19.1]
- atpB (SAM23877_5113): ATP synthase subunit a [K02108]
- atpF (SAM23877_5115): ATP synthase subunit b [K02109]
- atpE (SAM23877_5114): ATP synthase subunit c [K02110]
- atpA (SAM23877_5117): F1 sector of membrane-bound ATP synthase, alpha subunit [K02111; EC 7.1.2.2, 7.2.2.1]
- atpD (SAM23877_5119): membrane-bound ATP synthase, F1 sector, beta-subunit [K02112; EC 7.1.2.2, 7.2.2.1]
- atpH (SAM23877_5116): ATP synthase subunit delta [K02113]
- atpC (SAM23877_5120): ATP synthase epsilon chain [K02114]
- atpG (SAM23877_5118): ATP synthase gamma chain [K02115]
- ctaD (SAM23877_0953): putative cytochrome c oxidase subunit 1-alpha [K02274; EC 7.1.1.9]
- ctaD (SAM23877_2251): putative cytochrome c oxidase subunit 1-alpha [K02274; EC 7.1.1.9]
- ctaC (SAM23877_2252): putative cytochrome c oxidase subunit 2 [K02275; EC 7.1.1.9]
- ctaE (SAM23877_2247): putative cytochrome c oxidase subunit 3 [K02276; EC 7.1.1.9]
- nagB (SAM23877_5024): Glucosamine-6-phosphate deaminase [K02564; EC 3.5.99.6]
- SAM23877_2181: Cell division protein [K03587; EC 3.4.16.4]
- SAM23877_0353: putative oxidoreductase [K03885; EC 1.6.5.9]
- SAM23877_0636: putative oxidoreductase [K03885; EC 1.6.5.9]
- SAM23877_0891: putative oxidoreductase [K03885; EC 1.6.5.9]
- SAM23877_3141: FAD-dependent pyridine nucleotide-disulfide oxidoreductase [K03885; EC 1.6.5.9]
- SAM23877_3568: NADH dehydrogenase [K03885; EC 1.6.5.9]
- SAM23877_6200: putative dehydrogenase [K03885; EC 1.6.5.9]
- qcrC (SAM23877_2246): Menaquinol-cytochrome c reductase cytochrome c subunit [K03889; EC 7.1.1.8]
- qcrA (SAM23877_2245): Ubiquinol-cytochrome c reductase iron-sulfur subunit [K03890; EC 7.1.1.8]
- qcrB (SAM23877_2244): Ubiquinol-cytochrome c reductase cytochrome b subunit [K03891; EC 7.1.1.8]
- SAM23877_1949: Cell division protein FtsI Peptidoglycan synthetase [K05364]
- SAM23877_3669: Secreted penicillin-binding protein [K05364]
- pbpA (SAM23877_3809): Penicillin-binding protein A [K05364]
- pbpA (SAM23877_5075): Penicillin-binding protein A [K05364]
- SAM23877_4841: Bifunctional penicillin-binding protein 1a/1b pona1 [K05366; EC 2.4.99.28, 3.4.16.4]
- SAM23877_2654: Penicillin binding protein [K05515; EC 3.4.16.4]
- SAM23877_1041: putative D-alanyl-D-alanine carboxypeptidase [K07258; EC 3.4.16.4]
- SAM23877_3289: D-alanyl-D-alanine carboxypeptidase [K07258; EC 3.4.16.4]
- SAM23877_3846: D-alanyl-D-alanine carboxypeptidase [K07258; EC 3.4.16.4]
- SAM23877_4662: D-alanyl-D-alanine carboxypeptidase [K07258; EC 3.4.16.4]
- SAM23877_4155: D-alanyl-D-alanine carboxypeptidase [K07259; EC 3.4.16.4, 3.4.21.-]
- cchB (SAM23877_7032): L-Ornithine-N5-monooxygenase [K10531; EC 1.14.13.195, 1.14.13.196]
- SAM23877_4604: Integral membrane protein [K16937; EC 1.8.5.2]
- ctaF (SAM23877_2250): putative cytochrome c oxidase polypeptide 4 [K27109; EC 7.1.1.9]

[Modules complete in this genome]
- Valine/isoleucine biosynthesis, pyruvate => valine / 2-oxobutanoate => isoleucine (M00019)
- Serine biosynthesis, glycerate-3P => serine (M00020)
- GABA (gamma-Aminobutyrate) shunt (M00027)
- C10-C20 isoprenoid biosynthesis, bacteria (M00364)
- C10-C20 isoprenoid biosynthesis, archaea (M00365)
- Histidine biosynthesis, PRPP => histidine (M00026)
- Ornithine biosynthesis, glutamate => ornithine (M00028)
- Methionine degradation (M00035)
- Adenine ribonucleotide biosynthesis, IMP => ADP,ATP (M00049)
- Guanine ribonucleotide biosynthesis, IMP => GDP,GTP (M00050)
- Pyrimidine ribonucleotide biosynthesis, UMP => UDP/UTP,CDP/CTP (M00052)
- Ectoine biosynthesis, aspartate => ectoine (M00033)
- Deoxyribonucleotide biosynthesis, ADP/GDP/CDP/UDP => dATP/dGTP/dCTP/dUTP (M00053)
- beta-Oxidation, acyl-CoA synthesis (M00086)
- GABA biosynthesis, eukaryotes, putrescine => GABA (M00135)
- Cysteine biosynthesis, homocysteine + serine => cysteine (M00338)
- NADH:quinone oxidoreductase, prokaryotes (M00144)
- Succinate dehydrogenase, prokaryotes (M00149)
- Citrate cycle, first carbon oxidation, oxaloacetate => 2-oxoglutarate (M00010)
- Citrate cycle, second carbon oxidation, 2-oxoglutarate => oxaloacetate (M00011)
- Glycolysis, core module involving three-carbon compounds (M00002)
- Gluconeogenesis, oxaloacetate => fructose-6P (M00003)
- Pentose phosphate pathway (Pentose phosphate cycle) (M00004)
- PRPP biosynthesis, ribose-5P => PRPP (M00005)
- Pentose phosphate pathway, oxidative phase, glucose-6P => ribulose-5P (M00006)
- Glycolysis (Embden-Meyerhof pathway), glucose => pyruvate (M00001)
- NAD biosynthesis, aspartate => quinolinate => NAD (M00115)
- Pentose phosphate pathway, non-oxidative phase, fructose-6P => ribose-5P (M00007)
- Citrate cycle (TCA cycle, Krebs cycle) (M00009)
- Proline biosynthesis, glutamate => proline (M00015)
- Lysine biosynthesis, succinyl-DAP pathway, aspartate => lysine (M00016)
- Methionine biosynthesis, aspartate => homoserine => methionine (M00017)
- Threonine biosynthesis, aspartate => homoserine => threonine (M00018)
- Coenzyme A biosynthesis, pantothenate => CoA (M00120)
- Cobalamin biosynthesis, cobyrinate a,c-diamide => cobalamin (M00122)
- Biotin biosynthesis, pimeloyl-ACP/CoA => biotin (M00123)
- C5 isoprenoid biosynthesis, non-mevalonate pathway (M00096)
- Lycopene biosynthesis, geranylgeranyl-PP => lycopene (M00097)
- Propanoyl-CoA metabolism, propanoyl-CoA => succinyl-CoA (M00741)
- Assimilatory sulfate reduction, sulfate => H2S (M00176)
- Purine degradation, xanthine => urea (M00546)
- Cytochrome bc1 complex respiratory unit (M00151)
- Cytochrome c oxidase, prokaryotes (M00155)
- UDP-Glc biosynthesis, Glc => UDP-Glc (M00549)
- Glycine cleavage system (M00621)
- Galactose degradation, Leloir pathway, galactose => alpha-D-glucose-1P (M00632)
- UDP-Gal biosynthesis, Gal => UDP-Gal (M00554)
- Dissimilatory nitrate reduction, nitrate => ammonia (M00530)
- Isoleucine biosynthesis, threonine => 2-oxobutanoate => isoleucine (M00570)
- F-type ATPase, prokaryotes and chloroplasts (M00157)
- Phosphate acetyltransferase-acetate kinase pathway, acetyl-CoA => acetate (M00579)
- Leucine biosynthesis, 2-oxoisovalerate => 2-oxoisocaproate (M00432)
- CAM (Crassulacean acid metabolism), dark (M00168)
- Pyruvate oxidation, pyruvate => acetyl-CoA (M00307)
- beta-Oxidation (M00087)
- Phosphatidylethanolamine (PE) biosynthesis, PA => PS => PE (M00093)
- Arginine biosynthesis, ornithine => arginine (M00844)
- Siroheme biosynthesis, glutamyl-tRNA => siroheme (M00846)
- dTDP-D-mycaminose biosynthesis (M00796)
- dTDP-L-mycarose biosynthesis (M00798)
- Lipoic acid biosynthesis, plants and bacteria, octanoyl-ACP => dihydrolipoyl-E2/H (M00881)
- Pyrimidine deoxyribonucleotide biosynthesis, UDP => dTTP (M00938)
- Proline degradation, proline => glutamate (M00970)
- Proline metabolism (M00972)
- Heme biosynthesis, bacteria, glutamyl-tRNA => coproporphyrin III => heme (M00926)
- UDP-GlcNAc biosynthesis, prokaryotes, Fru-6P => UDP-GlcNAc (M00909)
- Adenine ribonucleotide degradation, AMP => Urate (M00958)
- Pyridoxal phosphate biosynthesis, R5P + glyceraldehyde-3P + glutamine => pyridoxal-P (M00916)
- Menaquinone biosynthesis, futalosine pathway (M00930)
- UDP-MurNAc biosynthesis, Fru-6P => UDP-MurNAc (M00995)
- Ornithine-ammonia cycle (M00978)
- GDP-Man biosynthesis, Fru-6P => GDP-Man (M01000)
